One subsystem of AGORA2 Staphylococcus aureus M0216, a genome-scale metabolic model of Staphylococcus aureus M0216, version 2.01: 8 reactions and 8 genes.

1. 4-hydroxy-tetrahydrodipicolinate synthase
   L-Aspartate 4-semialdehyde + Pyruvate <=> 4-hydroxy-tetrahydrodipicolinate + H2O + H+  (cytosol)
   Genes: 1158516.3.864.peg

2. 4-hydroxy-tetrahydrodipicolinate reductase
   4-hydroxy-tetrahydrodipicolinate + H+ + NADH <=> H2O + NAD+ + 2,3,4,5-Tetrahydrodipicolinate  (cytosol)
   Genes: 1158516.3.865.peg

3. L,L-diaminopimelate aminotransferase (irreversible)
   L-glutamate + H2O + H+ + 2,3,4,5-Tetrahydrodipicolinate => LL-2,6-Diaminoheptanedioate + 2-Oxoglutarate  (cytosol)
   Genes: 1158516.3.866.peg

4. diaminopimelate epimerase, EC 5.1.1.7
   LL-2,6-Diaminoheptanedioate <=> meso-2,6-Diaminoheptanedioate  (cytosol)
   Genes: UGG_RS08320
   MetaNetX MNXR1432

5. diaminopimelate decarboxylase, EC 4.1.1.20
   meso-2,6-Diaminoheptanedioate + H+ => CO2 + L-lysine  (cytosol)
   Genes: 1158516.3.1152_21.peg
   MetaNetX MNXR1430

6. lysine decarboxylase, EC 4.1.1.18
   H+ + L-lysine => 1,5-Diaminopentane + CO2  (cytosol)
   Genes: UGG_RS17185
   MetaNetX MNXR3346

7. Acetyl-L,L-diaminopimelate aminotransferase, EC 2.6.1.-
   2-Oxoglutarate + N6-Acetyl-LL-2,6-diaminoheptanedioate <=> N Acetyl L 2 amino 6 oxopimelate + L-glutamate  (cytosol)
   Genes: 1158516.3.867.peg
   MetaNetX MNXR36038

8. N-acetyl-L,L-diaminopimelate deacetylase irreversible
   H2O + N6-Acetyl-LL-2,6-diaminoheptanedioate => LL-2,6-Diaminoheptanedioate + Acetate  (cytosol)
   Genes: 1158516.3.868_18.peg

Subsystem: Lysine metabolism